One subsystem of SRR9222196.asm1 (Gibbons-Lab/2021_microbiome_course_data), a genome-scale metabolic model of an organism or community that the file does not name: 14 reactions and 15 genes.
The model file names no subsystems; reactions are grouped by the subsystem or pathway that their identifiers have in BiGG, VMH, KEGG or MetaCyc, so a group may be only a fragment of its pathway.

reaction | equation | compartment | EC | gene rule | PMID
Allantoate amidinohydrolase  reversible | Allantoate + H2O ⇌ (-)-Ureidoglycolate + Urea | cytosol | 3.5.3.4 | - | -
Phosphoribosylpyrophosphate synthetase | ATP + Alpha-D-Ribose 5-phosphate ⇌ AMP + H+ + 5-Phospho-alpha-D-ribose 1-diphosphate | cytosol | 2.7.6.1 | k141_12_22 or k141_16_12 | -
ATP phosphoribosyltransferase | ATP + 5-Phospho-alpha-D-ribose 1-diphosphate → Diphosphate + 1-(5-Phosphoribosyl)-ATP | cytosol | 2.4.2.17 | k141_42_63 or (k141_42_62 and k141_42_63) | -
Phosphoribosyl-ATP pyrophosphatase | H2O + 1-(5-Phosphoribosyl)-ATP → H+ + Diphosphate + 1-(5-Phosphoribosyl)-AMP | cytosol | 3.6.1.31 | k141_29_15 or k141_42_64 or k141_42_70 | -
Phosphoribosyl-AMP cyclohydrolase | H2O + 1-(5-Phosphoribosyl)-AMP → 1-(5-Phosphoribosyl)-5-[(5-phosphoribosylamino)methylideneamino]imidazole-4-carboxamide | cytosol | 3.5.4.19 | k141_42_64 or k141_42_70 | -
1-(5-phosphoribosyl)-5-[(5-phosphoribosylamino)methylideneamino)imidazole-4-carboxamide isomerase | 1-(5-Phosphoribosyl)-5-[(5-phosphoribosylamino)methylideneamino]imidazole-4-carboxamide ⇌ 5-[(5-phospho-1-deoxyribulos-1-ylamino)methylideneamino]-1-(5-phosphoribosyl)imidazole-4-carboxamide | cytosol | 5.3.1.16 | k141_42_68 | -
Imidazole-glycerol-3-phosphate synthase | L-Glutamine + 5-[(5-phospho-1-deoxyribulos-1-ylamino)methylideneamino]-1-(5-phosphoribosyl)imidazole-4-carboxamide → 5-Amino-1-(5-Phospho-D-ribosyl)imidazole-4-carboxamide + D-erythro-1-(Imidazol-4-yl)glycerol 3-phosphate + L-Glutamate + H+ | cytosol | 2.4.2.-, 4.1.3.- | k141_42_67 or k141_42_69 or (k141_42_67 and k141_42_69) | -
Imidazoleglycerol-phosphate dehydratase | D-erythro-1-(Imidazol-4-yl)glycerol 3-phosphate → H2O + 3-(Imidazol-4-yl)-2-oxopropyl phosphate | cytosol | 4.2.1.19 | k141_42_66 | -
Histidinol-phosphate transaminase | L-Glutamate + 3-(Imidazol-4-yl)-2-oxopropyl phosphate → 2-Oxoglutarate + L-Histidinol phosphate | cytosol | 2.6.1.9 | k141_23_39 or k141_38_65 or k141_42_65 or (k141_42_65 and k141_42_67) | -
Histidinol-phosphatase | H2O + L-Histidinol phosphate → L-Histidinol + Phosphate | cytosol | 3.1.3.15 | k141_28_124 or k141_42_66 | -
Histidinol dehydrogenase, cytosol | H2O + L-Histidinol + 2 NAD+ → 3 H+ + L-Histidine + 2 NADH | cytosol | 1.1.1.23 | k141_42_64 | -
Histidinol dehydrogenase | H2O + L-Histidinol + 2 NAD+ → 3 H+ + L-Histidine + 2 NADH | cytosol | 1.1.1.23 | k141_42_64 | -
Histidinol dehydrogenase step (Histidinal forming) | L-Histidinol + NAD+ ⇌ H+ + L-histidinal + NADH | cytosol | - | k141_42_64 | -
Histidinol dehydrogenase (histidine forming) | H2O + L-histidinal + NAD+ → 2 H+ + L-Histidine + NADH | cytosol | - | k141_42_64 | -

Subsystem: Histidine metabolism